One subsystem of ec042 (PaulineGHG/aucomana), a genome-scale metabolic model of an organism or community that the file does not name: 4 reactions and 4 genes.

- 4-Hydroxybenzoate + all-trans-heptaprenyl diphosphate -> diphosphate + 4-hydroxy-3-heptaprenylbenzoate in the cytosol. RXN-9222, encoded by EC042_4409.
- H+ + 4-hydroxy-3-heptaprenylbenzoate -> 2-heptaprenylphenol + CO2 in the cytosol. RXN-9223, encoded by EC042_4221.
- 2-heptaprenylphenol + dioxygen + NADPH + H+ -> 3-(all-trans-heptaprenyl)benzene-1,2-diol + H2O + NADP+ in the cytosol. RXN-9224, encoded by EC042_4215.
- S-adenosyl-L-methionine + 3-demethylubiquinol-7 -> H+ + ubiquinol-7 + S-adenosyl-L-homocysteine in the cytosol. 3-demethylubiquinone-7 3-O-methyltransferase, encoded by EC042_2472.

Subsystem: ubiquinol-7 biosynthesis (prokaryotic)